# Microbial metabolism in diverse environments - Enterobacter sp. FY-07 (part 1 of 2)
KEGG pathway enf01120
Organism: Enterobacter sp. FY-07 (Prokaryotes > Bacteria > Enterobacteria > Enterobacter)
The steps and any description are KEGG's general ones. This genome's genes are matched to them by orthology.
Class: Pathway map

Pentose phosphate pathway (Pentose phosphate cycle) (module M00004, complete in this genome)
1) beta-D-Glucose 6-phosphate <=> D-Glucono-1,5-lactone 6-phosphate. beta-D-Glucose 6-phosphate + NADP+ <=> D-Glucono-1,5-lactone 6-phosphate + NADPH + H+ (R02736, EC 1.1.1.363, 1.1.1.49). Catalysed by glucose-6-phosphate 1-dehydrogenase: AKI40_3569. Alternatively: beta-D-Glucose 6-phosphate + NAD+ <=> D-Glucono-1,5-lactone 6-phosphate + NADH + H+ (R10907, EC 1.1.1.363). Catalysed by glucose-6-phosphate 1-dehydrogenase: AKI40_3569.
2) D-Glucono-1,5-lactone 6-phosphate <=> 6-Phospho-D-gluconate. D-Glucono-1,5-lactone 6-phosphate + H2O <=> 6-Phospho-D-gluconate (R02035, EC 3.1.1.31). Catalysed by 6-phosphogluconolactonase: AKI40_2213, AKI40_4458.
3) 6-Phospho-D-gluconate <=> D-Ribulose 5-phosphate. 6-Phospho-D-gluconate + NADP+ <=> D-Ribulose 5-phosphate + CO2 + NADPH + H+ (R01528, EC 1.1.1.44). Catalysed by 6-phosphogluconate dehydrogenase: AKI40_1765. Alternatively: 6-Phospho-D-gluconate + NAD+ <=> D-Ribulose 5-phosphate + CO2 + NADH + H+ (R10221, EC 1.1.1.343). Catalysed by 6-phosphogluconate dehydrogenase: AKI40_1765.
4) D-Ribulose 5-phosphate <=> D-Xylulose 5-phosphate (R01529, EC 5.1.3.1). Catalysed by ribulose-phosphate 3-epimerase: AKI40_0415.
5) From the product of step 3: D-Ribulose 5-phosphate <=> D-Ribose 5-phosphate. D-Ribose 5-phosphate <=> D-Ribulose 5-phosphate (R01056, EC 5.3.1.6). Catalysed by ribose 5-phosphate isomerase A: AKI40_0833.
6) D-Ribose 5-phosphate + D-Xylulose 5-phosphate <=> Sedoheptulose 7-phosphate + D-Glyceraldehyde 3-phosphate. Sedoheptulose 7-phosphate + D-Glyceraldehyde 3-phosphate <=> D-Ribose 5-phosphate + D-Xylulose 5-phosphate (R01641, EC 2.2.1.1). Catalysed by transketolase: tktA (AKI40_0825), AKI40_1411, AKI40_1560, AKI40_1561, AKI40_1973, AKI40_1974, AKI40_3668, AKI40_3669.
7) Sedoheptulose 7-phosphate + D-Glyceraldehyde 3-phosphate <=> D-Erythrose 4-phosphate + D-Fructose 6-phosphate (R08575, EC 2.2.1.2). Catalysed by transaldolase: AKI40_1412, tal2 (AKI40_4259).
8) D-Erythrose 4-phosphate + D-Xylulose 5-phosphate <=> D-Fructose 6-phosphate + D-Glyceraldehyde 3-phosphate. D-Fructose 6-phosphate + D-Glyceraldehyde 3-phosphate <=> D-Erythrose 4-phosphate + D-Xylulose 5-phosphate (R01067, EC 2.2.1.1). Catalysed by transketolase: tktA, AKI40_1411, AKI40_1560, AKI40_1561, AKI40_1973, AKI40_1974, AKI40_3668, AKI40_3669.
9) D-Fructose 6-phosphate <=> alpha-D-Glucose 6-phosphate. alpha-D-Glucose 6-phosphate <=> D-Fructose 6-phosphate (R13199, EC 5.3.1.9). Catalysed by glucose-6-phosphate isomerase: pgi (AKI40_4682).
10) alpha-D-Glucose 6-phosphate <=> beta-D-Glucose 6-phosphate (R02739, EC 5.1.3.15, 5.3.1.9). Catalysed by glucose-6-phosphate 1-epimerase: AKI40_2707; glucose-6-phosphate isomerase: pgi.

Galacturonate degradation, bacteria, galacturonate => pyruvate + glyceraldehyde-3P (module M00631, complete in this genome)
1) D-Galacturonate <=> D-Tagaturonate (R01983, EC 5.3.1.12). Catalysed by glucuronate isomerase: uxaC (AKI40_0654), AKI40_2976.
2) D-Tagaturonate <=> D-Altronate. D-Altronate + NAD+ <=> D-Tagaturonate + NADH + H+ (R02555, EC 1.1.1.58). Catalysed by tagaturonate reductase: AKI40_3020.
3) D-Altronate <=> 2-Dehydro-3-deoxy-D-gluconate. D-Altronate <=> 2-Dehydro-3-deoxy-D-gluconate + H2O (R01540, EC 4.2.1.7). Catalysed by altronate hydrolase: AKI40_0655.
4) 2-Dehydro-3-deoxy-D-gluconate <=> 2-Dehydro-3-deoxy-6-phospho-D-gluconate. ATP + 2-Dehydro-3-deoxy-D-gluconate <=> ADP + 2-Dehydro-3-deoxy-6-phospho-D-gluconate (R01541, EC 2.7.1.45). Catalysed by 2-dehydro-3-deoxygluconokinase: AKI40_0180, AKI40_0215.
5) 2-Dehydro-3-deoxy-6-phospho-D-gluconate <=> Pyruvate + D-Glyceraldehyde 3-phosphate. 2-Dehydro-3-deoxy-6-phospho-D-gluconate <=> D-Glyceraldehyde 3-phosphate + Pyruvate (R05605, EC 4.1.2.14). Catalysed by 2-dehydro-3-deoxyphosphogluconate aldolase / (4S)-4-hydroxy-2-oxoglutarate aldolase: eda (AKI40_3567).

Assimilatory sulfate reduction, sulfate => H2S (module M00176, complete in this genome)
1) Sulfate <=> Adenylyl sulfate. ATP + Sulfate <=> Diphosphate + Adenylyl sulfate (R00529, EC 2.7.7.4). Catalysed by sulfate adenylyltransferase subunit 1: cysN (AKI40_0961); sulfate adenylyltransferase subunit 2: AKI40_0960.
2) Adenylyl sulfate <=> 3'-Phosphoadenylyl sulfate. ATP + Adenylyl sulfate <=> ADP + 3'-Phosphoadenylyl sulfate (R00509, EC 2.7.1.25). Catalysed by adenylylsulfate kinase: AKI40_0962.
3) 3'-Phosphoadenylyl sulfate <=> Sulfite. Thioredoxin + 3'-Phosphoadenylyl sulfate <=> Thioredoxin disulfide + Sulfite + Adenosine 3',5'-bisphosphate (R02021, EC 1.8.4.8). Catalysed by phosphoadenosine phosphosulfate reductase: cysH (AKI40_4042).
4) Sulfite <=> Hydrogen sulfide. Hydrogen sulfide + 3 NADP+ + 3 H2O <=> Sulfite + 3 NADPH + 3 H+ (R00858, EC 1.8.1.2). Catalysed by sulfite reductase (NADPH) flavoprotein alpha-component: AKI40_1029, AKI40_4044; sulfite reductase (NADPH) hemoprotein beta-component: AKI40_4043.

Dissimilatory nitrate reduction, nitrate => ammonia (module M00530, complete in this genome)
1) Nitrate <=> Nitrite. Nitrite + Acceptor + H2O <=> Nitrate + Reduced acceptor (R00798, EC 1.7.99.-). Catalysed by nitrate reductase / nitrite oxidoreductase, alpha subunit: AKI40_3370; nitrate reductase / nitrite oxidoreductase, beta subunit: narH (AKI40_3369); nitrate reductase gamma subunit: AKI40_3367. Alternatively: Nitrate + Hydroquinone <=> Nitrite + Quinone + H2O (R09497, EC 1.7.5.1). Catalysed by nitrate reductase / nitrite oxidoreductase, alpha subunit: AKI40_3370; nitrate reductase / nitrite oxidoreductase, beta subunit: narH; nitrate reductase gamma subunit: AKI40_3367.
2) Nitrite <=> Ammonia. Ammonia + 3 NAD+ + 2 H2O <=> Nitrite + 3 NADH + 3 H+ (R00787, EC 1.7.1.15, 1.7.1.4). Catalysed by nitrite reductase [NAD(P)H]: nasB (AKI40_1028); nitrite reductase (NADH) large subunit: AKI40_0421; nitrite reductase (NADH) small subunit: nirD (AKI40_0420).

Phosphate acetyltransferase-acetate kinase pathway, acetyl-CoA => acetate (module M00579, complete in this genome)
1) Acetyl-CoA <=> Acetyl phosphate. Acetyl-CoA + Orthophosphate <=> CoA + Acetyl phosphate (R00230, EC 2.3.1.8). Catalysed by phosphate acetyltransferase: pta (AKI40_1562).
2) Acetyl phosphate <=> Acetate. ATP + Acetate <=> ADP + Acetyl phosphate (R00315, EC 2.7.2.1). Catalysed by acetate kinase: AKI40_1564.

CAM (Crassulacean acid metabolism), dark (module M00168, complete in this genome)
1) Phosphoenolpyruvate + CO2 <=> Oxaloacetate. Orthophosphate + Oxaloacetate <=> H2O + Phosphoenolpyruvate + CO2 (R00345, EC 4.1.1.31). Catalysed by phosphoenolpyruvate carboxylase: ppc (AKI40_4836).
2) Oxaloacetate <=> (S)-Malate. (S)-Malate + NAD+ <=> Oxaloacetate + NADH + H+ (R00342, EC 1.1.1.37). Catalysed by malate dehydrogenase: mdh (AKI40_0551).

Reductive pentose phosphate cycle (Calvin cycle) (module M00165, partly present)
1) CO2 + D-Ribulose 1,5-bisphosphate <=> 3-Phospho-D-glycerate. Reaction R00024. No gene is listed for this step.
2) 3-Phospho-D-glycerate <=> 3-Phospho-D-glyceroyl phosphate. ATP + 3-Phospho-D-glycerate <=> ADP + 3-Phospho-D-glyceroyl phosphate (R01512, EC 2.7.2.3). Catalysed by phosphoglycerate kinase: AKI40_0827.
3) 3-Phospho-D-glyceroyl phosphate <=> D-Glyceraldehyde 3-phosphate. D-Glyceraldehyde 3-phosphate + Orthophosphate + NAD+ <=> 3-Phospho-D-glyceroyl phosphate + NADH + H+ (R01061, EC 1.2.1.12). Catalysed by glyceraldehyde 3-phosphate dehydrogenase (phosphorylating): AKI40_2708, AKI40_3256, AKI40_3444.
4) D-Glyceraldehyde 3-phosphate <=> Glycerone phosphate (R01015, EC 5.3.1.1). Catalysed by triosephosphate isomerase (TIM): AKI40_4862.
5) D-Glyceraldehyde 3-phosphate + Glycerone phosphate <=> D-Fructose 1,6-bisphosphate. D-Fructose 1,6-bisphosphate <=> Glycerone phosphate + D-Glyceraldehyde 3-phosphate (R01068, EC 4.1.2.13). Catalysed by fructose-bisphosphate aldolase, class II: fbaA (AKI40_0828), AKI40_4595; fructose-bisphosphate aldolase, class I: AKI40_1706.
6) D-Fructose 1,6-bisphosphate <=> D-Fructose 6-phosphate. D-Fructose 1,6-bisphosphate + H2O <=> D-Fructose 6-phosphate + Orthophosphate (R00762, EC 3.1.3.11). Catalysed by fructose-1,6-bisphosphatase II: glpX (AKI40_4858); fructose-1,6-bisphosphatase I: AKI40_4472.
7) D-Fructose 6-phosphate + D-Glyceraldehyde 3-phosphate <=> D-Erythrose 4-phosphate + D-Xylulose 5-phosphate. Reaction R01067 (tktA, AKI40_1411, AKI40_1560, AKI40_1561, AKI40_1973, AKI40_1974, AKI40_3668, AKI40_3669), as in step 8 of module M00004.
8) D-Erythrose 4-phosphate + Glycerone phosphate <=> Sedoheptulose 1,7-bisphosphate. Sedoheptulose 1,7-bisphosphate <=> Glycerone phosphate + D-Erythrose 4-phosphate (R01829, EC 4.1.2.13). Catalysed by fructose-bisphosphate aldolase, class II: fbaA, AKI40_4595; fructose-bisphosphate aldolase, class I: AKI40_1706.
9) From the product of step 7: D-Erythrose 4-phosphate + D-Fructose 6-phosphate <=> Sedoheptulose 7-phosphate + D-Glyceraldehyde 3-phosphate. Reaction R08575 (AKI40_1412, tal2), as in step 7 of module M00004.
10) From the product of step 8: Sedoheptulose 1,7-bisphosphate <=> Sedoheptulose 7-phosphate. Reaction R01845. No gene is listed for this step.
11) Sedoheptulose 7-phosphate + D-Glyceraldehyde 3-phosphate <=> D-Ribose 5-phosphate + D-Xylulose 5-phosphate. Reaction R01641 (tktA, AKI40_1411, AKI40_1560, AKI40_1561, AKI40_1973, AKI40_1974, AKI40_3668, AKI40_3669), as in step 6 of module M00004.
12) D-Ribose 5-phosphate <=> D-Ribulose 5-phosphate. Reaction R01056 (AKI40_0833), as in step 5 of module M00004.
13) From the product of step 11: D-Xylulose 5-phosphate <=> D-Ribulose 5-phosphate. Reaction R01529 (AKI40_0415), as in step 4 of module M00004.
14) D-Ribulose 5-phosphate <=> D-Ribulose 1,5-bisphosphate. ATP + D-Ribulose 5-phosphate <=> ADP + D-Ribulose 1,5-bisphosphate (R01523, EC 2.7.1.19). Catalysed by phosphoribulokinase: prkB (AKI40_0431).

Reductive citrate cycle (Arnon-Buchanan cycle) (module M00173, partly present)
1) Acetyl-CoA <=> Pyruvate. 2 Reduced ferredoxin + Acetyl-CoA + CO2 + 2 H+ <=> 2 Oxidized ferredoxin + Pyruvate + CoA (R01196, EC 1.2.7.1). Catalysed by pyruvate-ferredoxin/flavodoxin oxidoreductase: AKI40_3047, AKI40_3274. Alternatively: Pyruvate + CoA + Oxidized flavodoxin <=> Acetyl-CoA + CO2 + Reduced flavodoxin (R10866, EC 1.2.8.1). Catalysed by pyruvate-ferredoxin/flavodoxin oxidoreductase: AKI40_3047, AKI40_3274.
2) Pyruvate <=> Phosphoenolpyruvate. ATP + Pyruvate + H2O <=> AMP + Phosphoenolpyruvate + Orthophosphate (R00199, EC 2.7.9.2). Catalysed by pyruvate, water dikinase: AKI40_2765.
3) Phosphoenolpyruvate <=> Oxaloacetate. Reaction R00345 (ppc), as in step 1 of module M00168.
4) Oxaloacetate <=> (S)-Malate. Reaction R00342 (mdh), as in step 2 of module M00168.
5) (S)-Malate <=> Fumarate. (S)-Malate <=> Fumarate + H2O (R01082, EC 4.2.1.2). Catalysed by fumarate hydratase D: AKI40_2748; fumarate hydratase, class I: AKI40_2900, AKI40_3459; fumarate hydratase, class II: AKI40_2901.
6) Fumarate <=> Succinate. Quinone + Succinate <=> Hydroquinone + Fumarate (R02164, EC 1.3.5.1). Catalysed by succinate dehydrogenase flavoprotein subunit: sdhA (AKI40_2179); succinate dehydrogenase iron-sulfur subunit: sdhB (AKI40_2180); succinate dehydrogenase flavoprotein subunit: AKI40_4544; succinate dehydrogenase iron-sulfur subunit: AKI40_4545; succinate dehydrogenase subunit C: frdC (AKI40_4546); succinate dehydrogenase subunit D: frdD (AKI40_4547).
7) Succinate <=> Succinyl-CoA. ATP + Succinate + CoA <=> ADP + Orthophosphate + Succinyl-CoA (R00405, EC 6.2.1.5). Catalysed by succinyl-CoA synthetase alpha subunit: AKI40_2184; succinyl-CoA synthetase beta subunit: sucC (AKI40_2183).
8) Succinyl-CoA <=> 2-Oxoglutarate. Reaction R01197. No gene is listed for this step.
9) 2-Oxoglutarate <=> Isocitrate. Isocitrate + NADP+ <=> 2-Oxoglutarate + CO2 + NADPH + H+ (R00267, EC 1.1.1.42). Catalysed by isocitrate dehydrogenase: AKI40_2659.
10) Isocitrate <=> cis-Aconitate. Isocitrate <=> cis-Aconitate + H2O (R01900, EC 4.2.1.3). Catalysed by aconitate hydratase: AKI40_3315; aconitate hydratase 2 / 2-methylisocitrate dehydratase: AKI40_4162.
11) cis-Aconitate <=> Citrate. Citrate <=> cis-Aconitate + H2O (R01325, EC 4.2.1.3). Catalysed by aconitate hydratase: AKI40_3315; aconitate hydratase 2 / 2-methylisocitrate dehydratase: AKI40_4162.
12) Citrate <=> (3S)-Citryl-CoA. Reaction R01322. No gene is listed for this step.
13) (3S)-Citryl-CoA <=> Oxaloacetate + Acetyl-CoA. Reaction R00354. No gene is listed for this step.

Methylcitrate cycle (module M00982, partly present)
1) Oxaloacetate + Propanoyl-CoA <=> 2-Methylcitrate. Reaction R00931. No gene is listed for this step.
2) 2-Methylcitrate <=> 2-Methyl-trans-aconitate. Reaction R11263. No gene is listed for this step.
3) 2-Methyl-trans-aconitate <=> (Z)-But-2-ene-1,2,3-tricarboxylate. Reaction R11264. No gene is listed for this step.
4) (Z)-But-2-ene-1,2,3-tricarboxylate <=> (2S,3R)-3-Hydroxybutane-1,2,3-tricarboxylate. (2S,3R)-3-Hydroxybutane-1,2,3-tricarboxylate <=> (Z)-But-2-ene-1,2,3-tricarboxylate + H2O (R04425, EC 4.2.1.99). Catalysed by aconitate hydratase 2 / 2-methylisocitrate dehydratase: AKI40_4162; aconitate hydratase A / 2-methylisocitrate dehydratase: AKI40_3315.
5) (2S,3R)-3-Hydroxybutane-1,2,3-tricarboxylate <=> Succinate. (2S,3R)-3-Hydroxybutane-1,2,3-tricarboxylate <=> Pyruvate + Succinate (R00409, EC 4.1.3.30). Catalysed by isocitrate/methylisocitrate lyase: aceA (AKI40_4699).
6) Succinate <=> Fumarate. Reaction R02164 (sdhA, sdhB, AKI40_4544, AKI40_4545, frdC, frdD), as in step 6 of module M00173.
7) Fumarate <=> (S)-Malate. Reaction R01082 (AKI40_2748, AKI40_2900, AKI40_3459, AKI40_2901), as in step 5 of module M00173.
8) (S)-Malate <=> Oxaloacetate. Reaction R00342 (mdh), as in step 2 of module M00168. Alternatively: (S)-Malate + Quinone <=> Oxaloacetate + Hydroquinone (R00361, EC 1.1.5.4). Catalysed by malate dehydrogenase (quinone): AKI40_1621, mqo (AKI40_3451).

Ascorbate degradation, ascorbate => D-xylulose-5P (module M00550, partly present)
1) Ascorbate <=> L-Ascorbate 6-phosphate. Protein N(pi)-phospho-L-histidine + Ascorbate <=> Protein histidine + L-Ascorbate 6-phosphate (R07671, EC 2.7.1.194). Catalysed by ascorbate PTS system EIIA or EIIAB component: AKI40_1557, AKI40_3137; ascorbate PTS system EIIB component: AKI40_1558, AKI40_3136; ascorbate PTS system EIIC component: ulaA (AKI40_1559), AKI40_3135.
2) L-Ascorbate 6-phosphate <=> 3-Dehydro-L-gulonate 6-phosphate. Reaction R07677. No gene is listed for this step.
3) 3-Dehydro-L-gulonate 6-phosphate <=> L-Xylulose 5-phosphate. 3-Dehydro-L-gulonate 6-phosphate + H+ <=> L-Xylulose 5-phosphate + CO2 (R07125, EC 4.1.1.85). Catalysed by 3-dehydro-L-gulonate-6-phosphate decarboxylase: sgbH (AKI40_2083).
4) L-Xylulose 5-phosphate <=> L-Ribulose 5-phosphate. L-Ribulose 5-phosphate <=> L-Xylulose 5-phosphate (R03244, EC 5.1.3.22). Catalysed by L-ribulose-5-phosphate 3-epimerase: AKI40_2084.
5) L-Ribulose 5-phosphate <=> D-Xylulose 5-phosphate (R05850, EC 5.1.3.4). Catalysed by L-ribulose-5-phosphate 4-epimerase: sgbE (AKI40_2085), araD (AKI40_4223).

Lysine degradation, bacteria, L-lysine => succinate (module M00956, partly present)
1) L-Lysine <=> Cadaverine. L-Lysine <=> Cadaverine + CO2 (R00462, EC 4.1.1.18). Catalysed by lysine decarboxylase: AKI40_4103.
2) Cadaverine <=> 5-Aminopentanal. Cadaverine + 2-Oxoglutarate <=> 5-Aminopentanal + L-Glutamate (R12214, EC 2.6.1.82). Catalysed by putrescine aminotransferase: AKI40_0668.
3) 5-Aminopentanal <=> 5-Aminopentanoate. 5-Aminopentanal + NAD+ + H2O <=> 5-Aminopentanoate + NADH + H+ (R12215, EC 1.2.1.19). Catalysed by aminobutyraldehyde dehydrogenase: AKI40_3208.
4) 5-Aminopentanoate <=> 5-Oxopentanoate. Reaction R02274. No gene is listed for this step.
5) 5-Oxopentanoate <=> Glutarate. 5-Oxopentanoate + NAD+ + H2O <=> Glutarate + NADH + H+ (R02401, EC 1.2.1.20). Catalysed by succinate-semialdehyde dehydrogenase / glutarate-semialdehyde dehydrogenase: AKI40_0546.
6) Glutarate + 2-Oxoglutarate <=> (S)-2-Hydroxyglutarate + Succinate. Reaction R12216. No gene is listed for this step.
7) (S)-2-Hydroxyglutarate <=> 2-Oxoglutarate. Reaction R12217. No gene is listed for this step.

Ectoine biosynthesis, aspartate => ectoine (module M00033, partly present)
1) L-Aspartate <=> 4-Phospho-L-aspartate. ATP + L-Aspartate <=> ADP + 4-Phospho-L-aspartate (R00480, EC 2.7.2.4). Catalysed by aspartate kinase: AKI40_3066, AKI40_4683; bifunctional aspartokinase / homoserine dehydrogenase 1: thrA (AKI40_4265); bifunctional aspartokinase / homoserine dehydrogenase 2: AKI40_4842.
2) 4-Phospho-L-aspartate <=> L-Aspartate 4-semialdehyde. L-Aspartate 4-semialdehyde + Orthophosphate + NADP+ <=> 4-Phospho-L-aspartate + NADPH + H+ (R02291, EC 1.2.1.11). Catalysed by aspartate-semialdehyde dehydrogenase: AKI40_0375.
3) L-Aspartate 4-semialdehyde <=> L-2,4-Diaminobutanoate. L-Glutamate + L-Aspartate 4-semialdehyde <=> 2-Oxoglutarate + L-2,4-Diaminobutanoate (R06977, EC 2.6.1.76). Catalysed by diaminobutyrate-2-oxoglutarate transaminase: AKI40_3067.
4) L-2,4-Diaminobutanoate <=> N(gamma)-Acetyldiaminobutyrate. Reaction R06978. No gene is listed for this step.
5) N(gamma)-Acetyldiaminobutyrate <=> Ectoine. Reaction R06979. No gene is listed for this step.

Further reactions
  Acetyl-CoA <=> Malonyl-CoA. ATP + Acetyl-CoA + HCO3- <=> ADP + Orthophosphate + Malonyl-CoA (R00742, EC 6.4.1.2). Catalysed by acetyl-CoA carboxylase, biotin carboxylase subunit: accC (AKI40_0529), AKI40_1886; acetyl-CoA carboxylase carboxyl transferase subunit alpha: AKI40_4104; acetyl-CoA carboxylase carboxyl transferase subunit beta: AKI40_1534; acetyl-CoA carboxylase biotin carboxyl carrier protein: AKI40_0530, AKI40_1887.
  3-Hydroxypropionyl-CoA <=> Propenoyl-CoA. 3-Hydroxypropionyl-CoA <=> Propenoyl-CoA + H2O (R03045, EC 4.2.1.17). Catalysed by 3-hydroxyacyl-CoA dehydrogenase / enoyl-CoA hydratase / 3-hydroxybutyryl-CoA epimerase: fadJ (AKI40_1515); 3-hydroxyacyl-CoA dehydrogenase / enoyl-CoA hydratase / 3-hydroxybutyryl-CoA epimerase / enoyl-CoA isomerase: fadB (AKI40_4749).
  Propenoyl-CoA <=> Propanoyl-CoA. Propanoyl-CoA + NADP+ <=> Propenoyl-CoA + NADPH + H+ (R00919, EC 1.3.1.-). Catalysed by acrylyl-CoA reductase (NADPH): AKI40_1908.
  Crotonoyl-CoA <=> (S)-3-Hydroxybutanoyl-CoA. (S)-3-Hydroxybutanoyl-CoA <=> Crotonoyl-CoA + H2O (R03026, EC 4.2.1.17). Catalysed by 3-hydroxyacyl-CoA dehydrogenase / enoyl-CoA hydratase / 3-hydroxybutyryl-CoA epimerase: fadJ; 3-hydroxyacyl-CoA dehydrogenase / enoyl-CoA hydratase / 3-hydroxybutyryl-CoA epimerase / enoyl-CoA isomerase: fadB.
  (S)-3-Hydroxybutanoyl-CoA <=> Acetoacetyl-CoA. (S)-3-Hydroxybutanoyl-CoA + NAD+ <=> Acetoacetyl-CoA + NADH + H+ (R01975, EC 1.1.1.35). Catalysed by 3-hydroxyacyl-CoA dehydrogenase / enoyl-CoA hydratase / 3-hydroxybutyryl-CoA epimerase: fadJ; 3-hydroxyacyl-CoA dehydrogenase / enoyl-CoA hydratase / 3-hydroxybutyryl-CoA epimerase / enoyl-CoA isomerase: fadB.
  Acetoacetyl-CoA <=> Acetyl-CoA. 2 Acetyl-CoA <=> CoA + Acetoacetyl-CoA (R00238, EC 2.3.1.16, 2.3.1.9). Catalysed by acetyl-CoA C-acetyltransferase: AKI40_0903, AKI40_3792; acetyl-CoA acyltransferase: fadI (AKI40_1514), AKI40_4750.
  2-Hydroxymuconate <=> gamma-Oxalocrotonate (R03966, EC 5.3.2.6). Catalysed by 4-oxalocrotonate tautomerase: AKI40_1834, AKI40_3170.
  Acetaldehyde <=> Acetyl-CoA. Acetaldehyde + CoA + NAD+ <=> Acetyl-CoA + NADH + H+ (R00228, EC 1.2.1.10). Catalysed by acetaldehyde dehydrogenase / alcohol dehydrogenase: AKI40_3351.
  2-Hydroxy-5-methyl-cis,cis-muconate <=> 2-Oxo-5-methyl-cis-muconate (R05389, EC 5.3.2.6). Catalysed by 4-oxalocrotonate tautomerase: AKI40_1834, AKI40_3170.
  Oxaloacetate + Acetyl-CoA <=> Citrate. Citrate + CoA <=> Acetyl-CoA + H2O + Oxaloacetate (R00351, EC 2.3.3.1). Catalysed by citrate synthase: gltA (AKI40_2176).
  Isocitrate <=> Oxalosuccinate. Isocitrate + NADP+ <=> Oxalosuccinate + NADPH + H+ (R01899, EC 1.1.1.42). Catalysed by isocitrate dehydrogenase: AKI40_2659.
  Oxalosuccinate <=> 2-Oxoglutarate. Oxalosuccinate <=> 2-Oxoglutarate + CO2 (R00268, EC 1.1.1.42). Catalysed by isocitrate dehydrogenase: AKI40_2659.
  2-Oxoglutarate <=> L-Glutamate. L-Glutamate + NADP+ + H2O <=> 2-Oxoglutarate + Ammonia + NADPH + H+ (R00248, EC 1.4.1.13, 1.4.1.4). Catalysed by glutamate dehydrogenase (NADP+): AKI40_2718; glutamate synthase (NADPH) large chain: gltB (AKI40_0563); glutamate synthase (NADPH) small chain: AKI40_0561.
  L-Lysine <=> D-Lysine (R00460, EC 5.1.1.10). Catalysed by amino-acid racemase: AKI40_0917.
  2-Oxoadipate <=> (R)-2-Hydroxyglutarate. 2-Oxoadipate + Oxygen <=> (R)-2-Hydroxyglutarate + CO2 (R13011, EC 1.13.11.93). Catalysed by 2-oxoadipate dioxygenase/decarboxylase: AKI40_3240.
  (R)-2-Hydroxyglutarate <=> 2-Oxoglutarate (R13036, EC 1.1.-.-). Catalysed by (R)-2-hydroxyglutarate dehydrogenase: AKI40_2833.
  Glycine <=> L-Serine. 5,10-Methylenetetrahydrofolate + Glycine + H2O <=> Tetrahydrofolate + L-Serine (R00945, EC 2.1.2.1). Catalysed by glycine hydroxymethyltransferase: glyA (AKI40_1317).
  Hydroxypyruvate <=> D-Glycerate. D-Glycerate + NAD+ <=> Hydroxypyruvate + NADH + H+ (R01388, EC 1.1.1.81). Catalysed by glyoxylate/hydroxypyruvate/2-ketogluconate reductase: tkrA (AKI40_0178); glyoxylate/hydroxypyruvate reductase: AKI40_2560.
  D-Glycerate <=> 2-Phospho-D-glycerate. D-Glycerate + ATP <=> 2-Phospho-D-glycerate + ADP (R08572, EC 2.7.1.165). Catalysed by glycerate 2-kinase: garK (AKI40_0635), garK (AKI40_4056).
  2-Phospho-D-glycerate <=> Phosphoenolpyruvate. 2-Phospho-D-glycerate <=> Phosphoenolpyruvate + H2O (R00658, EC 4.2.1.11). Catalysed by enolase 1/2/3: AKI40_4050.
  5-Carboxy-2-pentenoyl-CoA <=> (3S)-3-Hydroxyadipyl-CoA. 5-Carboxy-2-pentenoyl-CoA + H2O <=> (3S)-3-Hydroxyadipyl-CoA (R06942, EC 4.2.1.17). Catalysed by 3-hydroxyacyl-CoA dehydrogenase / enoyl-CoA hydratase / 3-hydroxybutyryl-CoA epimerase: fadJ; 3-hydroxyacyl-CoA dehydrogenase / enoyl-CoA hydratase / 3-hydroxybutyryl-CoA epimerase / enoyl-CoA isomerase: fadB.
  (3S)-3-Hydroxyadipyl-CoA <=> 3-Oxoadipyl-CoA. (3S)-3-Hydroxyadipyl-CoA + NAD+ <=> 3-Oxoadipyl-CoA + NADH + H+ (R06941, EC 1.1.1.35). Catalysed by 3-hydroxyacyl-CoA dehydrogenase / enoyl-CoA hydratase / 3-hydroxybutyryl-CoA epimerase: fadJ; 3-hydroxyacyl-CoA dehydrogenase / enoyl-CoA hydratase / 3-hydroxybutyryl-CoA epimerase / enoyl-CoA isomerase: fadB.
  3-Oxoadipyl-CoA <=> Succinyl-CoA. Succinyl-CoA + Acetyl-CoA <=> CoA + 3-Oxoadipyl-CoA (R00829, EC 2.3.1.16). Catalysed by acetyl-CoA acyltransferase: fadI, AKI40_4750.
  Acetate <=> Acetyl-CoA. ATP + Acetate + CoA <=> AMP + Diphosphate + Acetyl-CoA (R00235, EC 6.2.1.1). Catalysed by acetyl-CoA synthetase: AKI40_4606.
  CO2 <=> Formate. CO2 + Hydrogen <=> Formate (R12754, EC 1.17.98.5). Catalysed by formate dehydrogenase (hydrogenase) / hydrogen-dependent carbon dioxide reductase: AKI40_1064, AKI40_4598, fdhF (AKI40_4599).
  10-Formyltetrahydrofolate <=> 5,10-Methenyltetrahydrofolate. 5,10-Methenyltetrahydrofolate + H2O <=> 10-Formyltetrahydrofolate + H+ (R01655, EC 3.5.4.9). Catalysed by methylenetetrahydrofolate dehydrogenase (NADP+) / methenyltetrahydrofolate cyclohydrolase: AKI40_3799.
  5,10-Methenyltetrahydrofolate <=> 5,10-Methylenetetrahydrofolate. 5,10-Methylenetetrahydrofolate + NADP+ <=> 5,10-Methenyltetrahydrofolate + NADPH (R01220, EC 1.5.1.5). Catalysed by methylenetetrahydrofolate dehydrogenase (NADP+) / methenyltetrahydrofolate cyclohydrolase: AKI40_3799.
  5,10-Methylenetetrahydrofolate <=> 5-Methyltetrahydrofolate. 5-Methyltetrahydrofolate + NAD+ <=> 5,10-Methylenetetrahydrofolate + NADH + H+ (R07168, EC 1.5.1.54). Catalysed by methylenetetrahydrofolate reductase (NADH): AKI40_4841.
  (2R)-3-Sulfolactate <=> 3-Sulfopyruvate. (2R)-3-Sulfolactate + NAD+ <=> 3-Sulfopyruvate + NADH + H+ (R07136, EC 1.1.1.37). Catalysed by malate dehydrogenase: mdh.
  D-Fructose 6-phosphate <=> D-Fructose 1,6-bisphosphate. ATP + D-Fructose 6-phosphate <=> ADP + D-Fructose 1,6-bisphosphate (R00756, EC 2.7.1.11). Catalysed by 6-phosphofructokinase 1: pfkA (AKI40_4866); 6-phosphofructokinase 2: AKI40_2744.
  6-Phospho-D-gluconate <=> 2-Dehydro-3-deoxy-6-phospho-D-gluconate. 6-Phospho-D-gluconate <=> 2-Dehydro-3-deoxy-6-phospho-D-gluconate + H2O (R02036, EC 4.2.1.12). Catalysed by phosphogluconate dehydratase: edd (AKI40_3568).
  Oxaloacetate <=> Phosphoenolpyruvate. ATP + Oxaloacetate <=> ADP + Phosphoenolpyruvate + CO2 (R00341, EC 4.1.1.49). Catalysed by phosphoenolpyruvate carboxykinase (ATP): AKI40_0399.
  (S)-Malate <=> Pyruvate + CO2. (S)-Malate + NADP+ <=> Pyruvate + CO2 + NADPH + H+ (R00216, EC 1.1.1.40). Catalysed by malate dehydrogenase (oxaloacetate-decarboxylating)(NADP+): AKI40_1413.
  Nitrite <=> Ammonia. Ammonia + 3 NADP+ + 2 H2O <=> Nitrite + 3 NADPH + 3 H+ (R00789, EC 1.7.1.4). Catalysed by nitrite reductase [NAD(P)H]: nasB.
  Acetaldehyde <=> Acetate. Acetaldehyde + NAD+ + H2O <=> Acetate + NADH + H+ (R00710, EC 1.2.1.3). Catalysed by aldehyde dehydrogenase (NAD+): AKI40_3025.
  Acetaldehyde <=> Acetate. Acetaldehyde + NADP+ + H2O <=> Acetate + NADPH + H+ (R00711, EC 1.2.1.-). Catalysed by aldehyde dehydrogenase: AKI40_0154, AKI40_3448.
  Acetylene <=> Ethylene. Acetylene + Reduced ferredoxin + 2 H+ + ATP + H2O <=> Ethylene + Oxidized ferredoxin + ADP + Orthophosphate (R05496, EC 1.18.6.1). Catalysed by nitrogenase molybdenum-iron protein alpha chain: AKI40_3045; nitrogenase iron protein NifH: AKI40_3046; nitrogenase molybdenum-iron protein beta chain: AKI40_3044.
  Glycolaldehyde <=> Glycolate. Glycolaldehyde + NAD+ + H2O <=> Glycolate + NADH + H+ (R01333, EC 1.2.1.21). Catalysed by lactaldehyde dehydrogenase / glycolaldehyde dehydrogenase: aldA (AKI40_3258).
  Glycolate <=> Glyoxylate. Glycolate + NADP+ <=> Glyoxylate + NADPH + H+ (R00465, EC 1.1.1.79). Catalysed by glyoxylate/hydroxypyruvate/2-ketogluconate reductase: tkrA; glyoxylate/hydroxypyruvate reductase: AKI40_2560.
  (S)-Malate <=> Glyoxylate. (S)-Malate + CoA <=> Acetyl-CoA + H2O + Glyoxylate (R00472, EC 2.3.3.9). Catalysed by malate synthase: AKI40_4700.
  Pyruvate <=> Phosphoenolpyruvate. ATP + Pyruvate <=> ADP + Phosphoenolpyruvate (R00200, EC 2.7.1.40). Catalysed by pyruvate kinase: AKI40_2849, AKI40_3571.
  Pyruvate <=> Acetyl-CoA. Pyruvate + CoA + NAD+ <=> Acetyl-CoA + CO2 + NADH + H+ (R00209, EC 1.2.1.104). Catalysed by pyruvate dehydrogenase E1 component: aceE (AKI40_4166); dihydrolipoyl dehydrogenase: AKI40_4164; pyruvate dehydrogenase E2 component (dihydrolipoyllysine-residue acetyltransferase): aceF (AKI40_4165).
  Pyruvate <=> Acetyl-CoA. Acetyl-CoA + Formate <=> CoA + Pyruvate (R00212, EC 2.3.1.54). Catalysed by formate C-acetyltransferase: AKI40_2388.
  Succinate semialdehyde <=> Succinate. Succinate semialdehyde + NAD+ + H2O <=> Succinate + NADH + H+ (R00713, EC 1.2.1.16, 1.2.1.24). Catalysed by succinate-semialdehyde dehydrogenase / glutarate-semialdehyde dehydrogenase: AKI40_0546; succinate-semialdehyde dehydrogenase: AKI40_3013.
  Succinate semialdehyde <=> Succinate. Succinate semialdehyde + NADP+ + H2O <=> Succinate + NADPH + H+ (R00714, EC 1.2.1.16, 1.2.1.79). Catalysed by succinate-semialdehyde dehydrogenase / glutarate-semialdehyde dehydrogenase: AKI40_0546; succinate-semialdehyde dehydrogenase: AKI40_3013.
  L-Glutamate <=> L-Glutamine. 2 L-Glutamate + NADP+ <=> L-Glutamine + 2-Oxoglutarate + NADPH + H+ (R00114, EC 1.4.1.13). Catalysed by glutamate synthase (NADPH) large chain: gltB; glutamate synthase (NADPH) small chain: AKI40_0561.
  2-Oxoglutarate <=> Succinyl-CoA. 2-Oxoglutarate + CoA + NAD+ <=> Succinyl-CoA + CO2 + NADH + H+ (R08549, EC 1.2.1.105). Catalysed by 2-oxoglutarate dehydrogenase E1 component: sucA (AKI40_2181); dihydrolipoyl dehydrogenase: AKI40_4164; 2-oxoglutarate dehydrogenase E2 component (dihydrolipoamide succinyltransferase): AKI40_2182.
  4-Aminobutanoate <=> Succinate semialdehyde. 4-Aminobutanoate + 2-Oxoglutarate <=> Succinate semialdehyde + L-Glutamate (R01648, EC 2.6.1.19). Catalysed by 4-aminobutyrate aminotransferase: AKI40_0350.
  L-Glutamate <=> L-Glutamyl-tRNA(Glu). tRNA(Glu) + L-Glutamate + ATP <=> L-Glutamyl-tRNA(Glu) + Diphosphate + AMP (R05578, EC 6.1.1.17). Catalysed by glutamyl-tRNA synthetase: AKI40_1438.
  L-Glutamyl-tRNA(Glu) <=> (S)-4-Amino-5-oxopentanoate. L-Glutamyl-tRNA(Glu) + NADPH + H+ <=> (S)-4-Amino-5-oxopentanoate + tRNA(Glu) + NADP+ (R04109, EC 1.2.1.70). Catalysed by glutamyl-tRNA reductase: hemA (AKI40_3386).
  (S)-4-Amino-5-oxopentanoate <=> 5-Aminolevulinate. 5-Aminolevulinate <=> (S)-4-Amino-5-oxopentanoate (R02272, EC 5.4.3.8). Catalysed by glutamate-1-semialdehyde 2,1-aminomutase: hemL (AKI40_4135).
  5-Aminolevulinate <=> Porphobilinogen. 2 5-Aminolevulinate <=> Porphobilinogen + 2 H2O (R00036, EC 4.2.1.24). Catalysed by porphobilinogen synthase: AKI40_3968.
